# Cardiolipin Biosynthesis CL(a-13:0/a-15:0/i-13:0/i-13:0)[rac] (SMP0360155)

Organism: Homo sapiens
Category: Metabolite Pathway / Metabolic

## Description
Cardiolipin (CL) is an important component of the inner mitochondrial membrane where it constitutes about 20% of the total lipid composition. It is essential for the optimal function of numerous enzymes that are involved in mitochondrial energy metabolism (Wikipedia). Cardiolipin biosynthesis occurs mainly in the mitochondria, but there also exists an alternative synthesis route for CDP-diacylglycerol that takes place in the endoplasmic reticulum. This second route may supplement this pathway. All membrane-localized enzymes are coloured dark green in the image. First, dihydroxyacetone phosphate (or glycerone phosphate) from glycolysis is used by the cytosolic enzyme glycerol-3-phosphate dehydrogenase [NAD(+)] to synthesize sn-glycerol 3-phosphate. Second, the mitochondrial outer membrane enzyme glycerol-3-phosphate acyltransferase esterifies an acyl-group to the sn-1 position of sn-glycerol 3-phosphate to form 1-acyl-sn-glycerol 3-phosphate (lysophosphatidic acid or LPA). Third, the enzyme 1-acyl-sn-glycerol-3-phosphate acyltransferase converts LPA into phosphatidic acid (PA or 1,2-diacyl-sn-glycerol 3-phosphate) by esterifying an acyl-group to the sn-2 position of the glycerol backbone. PA is then transferred to the inner mitochondrial membrane to continue cardiolipin synthesis. Fourth, magnesium-dependent phosphatidate cytidylyltransferase catalyzes the conversion of PA into CDP-diacylglycerol. Fifth, CDP-diacylglycerol--glycerol-3-phosphate 3-phosphatidyltransferase synthesizes phosphatidylglycerophosphate (PGP). Sixth, phosphatidylglycerophosphatase and protein-tyrosine phosphatase dephosphorylates PGP to form phosphatidylglycerol (PG). Last, cardiolipin synthase catalyzes the synthesis of cardiolipin by transferring a phosphatidyl group from a second CDP-diacylglycerol to PG. It requires a divalent metal cation cofactor.

## Reactions among these elements
1. Dihydroxyacetone phosphate + NADH => Glycerol 3-phosphate + NAD; catalysed by Glycerol-3-phosphate dehydrogenase [NAD(+)], cytoplasmic (GPD1)
2. Anteisotridecanoyl-CoA + Glycerol 3-phosphate => Coenzyme A + LysoPA(a-13:0/0:0); catalysed by Glycerol-3-phosphate acyltransferase (GPAM)
3. LysoPA(a-13:0/0:0) + Anteisopentadecanoyl-CoA => PA(a-13:0/a-15:0) + Coenzyme A; catalysed by 1-Acyl-sn-glycerol-3-phosphate acyltransferase epsilon (AGPAT5)
4. Cytidine triphosphate + PA(a-13:0/a-15:0) => Pyrophosphate + CDP-DG(a-13:0/a-15:0); catalysed by Phosphatidate cytidylyltransferase 2 (CDS2)
5. CDP-DG(a-13:0/a-15:0) + Glycerol 3-phosphate => PGP(a-13:0/a-15:0) + Cytidine monophosphate; catalysed by CDP-diacylglycerol--glycerol-3-phosphate 3-phosphatidyltransferase, mitochondrial (PGS1)

## Proteins
Glycerol-3-phosphate dehydrogenase [NAD(+)], cytoplasmic (GPD1, P21695); 1-Acyl-sn-glycerol-3-phosphate acyltransferase epsilon (AGPAT5, Q9NUQ2); Phosphatidate cytidylyltransferase 2 (CDS2, O95674); CDP-diacylglycerol--glycerol-3-phosphate 3-phosphatidyltransferase, mitochondrial (PGS1, Q32NB8); Phosphatidylglycerophosphatase and protein-tyrosine phosphatase 1 (PTPMT1, Q8WUK0); Cardiolipin synthase (CRLS1, Q9UJA2)

## Metabolites
Anteisopentadecanoyl-CoA; Anteisotridecanoyl-CoA; CDP-DG(a-13:0/a-15:0); CDP-DG(i-13:0/i-13:0); Cytidine monophosphate; Cytidine triphosphate; Dihydroxyacetone phosphate; Glycerol 3-phosphate; LysoPA(a-13:0/0:0); NAD; NADH; PA(a-13:0/a-15:0); PG(16:0/16:0); PGP(a-13:0/a-15:0)

## References
PMID 16678169, PMID 21173190, PMID 22409430, PMID 16460752, PMID 24549054, PMID 7772607, PMID 14702039, PMID 17974005